Pathway: Biotin metabolism - Blochmannia endosymbiont of Camponotus modoc
KEGG pathway bem00780
Organism: Blochmannia endosymbiont of Camponotus modoc (Prokaryotes > Bacteria > Enterobacteria > Blochmanniella)
The steps and any description are KEGG's general ones. This genome's genes are matched to them by orthology.
Class: Metabolism > Metabolism of cofactors and vitamins

Pimeloyl-ACP biosynthesis, BioC-BioH pathway, malonyl-ACP => pimeloyl-ACP (module M00572, partly present)
1. Malonyl-[acyl-carrier protein] => Malonyl-[acp] methyl ester. Reaction R09543. No gene is listed for this step.
2. Malonyl-[acp] methyl ester => 3-Ketoglutaryl-[acp] methyl ester. Malonyl-[acp] methyl ester + Malonyl-[acyl-carrier protein] <=> 3-Ketoglutaryl-[acp] methyl ester + CO2 + Acyl-carrier protein (R10115, EC 2.3.1.41). Catalysed by 3-oxoacyl-[acyl-carrier-protein] synthase I: fabB (M9396_03195).
3. 3-Ketoglutaryl-[acp] methyl ester => 3-Hydroxyglutaryl-[acp] methyl ester. 3-Ketoglutaryl-[acp] methyl ester + NADPH + H+ <=> 3-Hydroxyglutaryl-[acp] methyl ester + NADP+ (R10116, EC 1.1.1.100). Catalysed by 3-oxoacyl-[acyl-carrier protein] reductase: fabG (M9396_00380).
4. 3-Hydroxyglutaryl-[acp] methyl ester => Enoylglutaryl-[acp] methyl ester. 3-Hydroxyglutaryl-[acp] methyl ester <=> Enoylglutaryl-[acp] methyl ester + H2O (R10117, EC 4.2.1.59). Catalysed by 3-hydroxyacyl-[acyl-carrier-protein] dehydratase: fabZ (M9396_01015).
5. Enoylglutaryl-[acp] methyl ester => Glutaryl-[acp] methyl ester. Enoylglutaryl-[acp] methyl ester + NADPH + H+ <=> Glutaryl-[acp] methyl ester + NADP+ (R10118, EC 1.3.1.10). Catalysed by enoyl-[acyl-carrier protein] reductase I: M9396_00275.
6. Glutaryl-[acp] methyl ester => 3-Ketopimeloyl-[acp] methyl ester. Glutaryl-[acp] methyl ester + Malonyl-[acyl-carrier protein] <=> 3-Ketopimeloyl-[acp] methyl ester + CO2 + Acyl-carrier protein (R10119, EC 2.3.1.41). Catalysed by 3-oxoacyl-[acyl-carrier-protein] synthase I: fabB.
7. 3-Ketopimeloyl-[acp] methyl ester => 3-Hydroxypimeloyl-[acp] methyl ester. 3-Ketopimeloyl-[acp] methyl ester + NADPH + H+ <=> 3-Hydroxypimeloyl-[acp] methyl ester + NADP+ (R10120, EC 1.1.1.100). Catalysed by 3-oxoacyl-[acyl-carrier protein] reductase: fabG.
8. 3-Hydroxypimeloyl-[acp] methyl ester => Enoylpimeloyl-[acp] methyl ester. 3-Hydroxypimeloyl-[acp] methyl ester <=> Enoylpimeloyl-[acp] methyl ester + H2O (R10121, EC 4.2.1.59). Catalysed by 3-hydroxyacyl-[acyl-carrier-protein] dehydratase: fabZ.
9. Enoylpimeloyl-[acp] methyl ester => Pimeloyl-[acyl-carrier protein] methyl ester. Enoylpimeloyl-[acp] methyl ester + NADPH + H+ <=> Pimeloyl-[acyl-carrier protein] methyl ester + NADP+ (R10122, EC 1.3.1.10). Catalysed by enoyl-[acyl-carrier protein] reductase I: M9396_00275.
10. Pimeloyl-[acyl-carrier protein] methyl ester => Pimeloyl-[acyl-carrier protein]. Reaction R09725. No gene is listed for this step.

Further reactions
* Biotin => Biotinyl-5'-AMP. ATP + Biotin <=> Diphosphate + Biotinyl-5'-AMP (R01074, EC 6.3.4.15). Catalysed by BirA family transcriptional regulator, biotin operon repressor / biotin---[acetyl-CoA-carboxylase] ligase: M9396_01515.
* Biotinyl-5'-AMP => Holo-[carboxylase]. Biotinyl-5'-AMP + Apo-[carboxylase] <=> AMP + Holo-[carboxylase] (R05145, EC 6.3.4.15). Catalysed by BirA family transcriptional regulator, biotin operon repressor / biotin---[acetyl-CoA-carboxylase] ligase: M9396_01515.
